486.36 (emmamglass/Bacterial_Pathogens_GENRE_Database): Histidine metabolism
Organism: Neisseria lactamica
10 reactions and 13 genes.
The model file names no subsystems; reactions are grouped by the subsystem or pathway that their identifiers have in BiGG, VMH, KEGG or MetaCyc, so a group may be only a fragment of its pathway.
The model names genes by KEGG entries, such as nla:NLA_7040. These are probably homologs, not this organism's own genes.

- PRPP + ATP -> Phosphoribosyl-ATP + PPi + H+ in the cytosol. Phosphoribosyladenosine Triphosphate:Pyrophosphate Phosphoribosyltransferase (EC 2.4.2.17), encoded by nla:NLA_7040 or nla:NLA_14170.
- H2O + Phosphoribosyl-ATP -> PPi + 2 H+ + Phosphoribosyl-AMP in the cytosol. Phosphoribosyl-Atp Pyrophosphatase (EC 3.6.1.31), encoded by nla:NLA_16300 or vff:VITFI_CDS0187.
- Phosphoribosyl-AMP + H2O <-> phosphoribosylformiminoaicar-phosphate in the cytosol. 1-(5-phospho-D-ribosyl)-AMP 1,6-hydrolase (EC 3.5.4.19), encoded by nmz:NMBNZ0533_0670 or vff:VITFI_CDS0187.
- phosphoribosylformiminoaicar-phosphate <-> phosphoribulosylformimino-AICAR-phosphate in the cytosol. 1-(5-Phosphoribosyl)-5-[(5-Phosphoribosylamino)Methylideneamino]Imidazole-4-Carboxamide Ketol-Isomerase (EC 5.3.1.16), encoded by nla:NLA_16020.
- phosphoribulosylformimino-AICAR-phosphate + L-Glutamine -> L-Glutamate + H+ + D-erythro-imidazol-glycerol-phosphate + AICAR in the cytosol. GLUTAMIDOTRANS-RXN (EC 2.4.2.-, 4.1.3.-, 4.3.2.10), encoded by rsy:RSUY_05230 or nmd:NMBG2136_0569 or nme:NMB0628.
- L-Glutamate + imidazole acetol-phosphate <-> L-histidinol-phosphate + 2-Oxoglutarate in the cytosol. 5-Amino-2-oxopentanoate:2-oxoglutarate aminotransferase (EC 2.6.1.9), encoded by nla:NLA_7010.
- D-erythro-imidazol-glycerol-phosphate -> imidazole acetol-phosphate + H2O in the cytosol. D-erythro-1-(Imidazol-4-yl)glycerol 3-phosphate hydro-lyase (EC 4.2.1.19), encoded by nla:NLA_7000.
- L-Histidinol + NAD <-> NADH + H+ + L-Histidinal in the cytosol. Histidinol dehydrogenase (EC 1.1.1.23), encoded by nmi:NMO_1409.
- L-Histidinal + H2O + NAD <-> L-Histidine + NADH + 2 H+ in the cytosol. Histidinal dehydrogenase (EC 1.1.1.23), encoded by nmi:NMO_1409.
- 3-Methylhistamine + H2O + O2 -> Methylimidazoleacetaldehyde + NH3 + H2O2 in the cytosol. N-Methylhistamine:Oxygen Oxidoreductase (Deaminating) (Copper-Containing) (EC 1.4.3.4), encoded by bgz:XH91_30775.